# Cardiolipin Biosynthesis CL(i-12:0/18:2(9Z,11Z)/22:0/i-22:0) (SMP0242123)

Organism: Homo sapiens
Category: Metabolite Pathway / Metabolic

## Summary
Cardiolipin (CL) is an important component of the inner mitochondrial membrane where it constitutes about 20% of the total lipid composition. It is essential for the optimal function of numerous enzymes that are involved in mitochondrial energy metabolism (Wikipedia). Cardiolipin biosynthesis occurs mainly in the mitochondria, but there also exists an alternative synthesis route for CDP-diacylglycerol that takes place in the endoplasmic reticulum. This second route may supplement this pathway. All membrane-localized enzymes are coloured dark green in the image. First, dihydroxyacetone phosphate (or glycerone phosphate) from glycolysis is used by the cytosolic enzyme glycerol-3-phosphate dehydrogenase [NAD(+)] to synthesize sn-glycerol 3-phosphate. Second, the mitochondrial outer membrane enzyme glycerol-3-phosphate acyltransferase esterifies an acyl-group to the sn-1 position of sn-glycerol 3-phosphate to form 1-acyl-sn-glycerol 3-phosphate (lysophosphatidic acid or LPA). Third, the enzyme 1-acyl-sn-glycerol-3-phosphate acyltransferase converts LPA into phosphatidic acid (PA or 1,2-diacyl-sn-glycerol 3-phosphate) by esterifying an acyl-group to the sn-2 position of the glycerol backbone. PA is then transferred to the inner mitochondrial membrane to continue cardiolipin synthesis. Fourth, magnesium-dependent phosphatidate cytidylyltransferase catalyzes the conversion of PA into CDP-diacylglycerol. Fifth, CDP-diacylglycerol--glycerol-3-phosphate 3-phosphatidyltransferase synthesizes phosphatidylglycerophosphate (PGP). Sixth, phosphatidylglycerophosphatase and protein-tyrosine phosphatase dephosphorylates PGP to form phosphatidylglycerol (PG). Last, cardiolipin synthase catalyzes the synthesis of cardiolipin by transferring a phosphatidyl group from a second CDP-diacylglycerol to PG. It requires a divalent metal cation cofactor.

## Proteins
Glycerol-3-phosphate dehydrogenase [NAD(+)], cytoplasmic (GPD1, P21695); 1-Acyl-sn-glycerol-3-phosphate acyltransferase epsilon (AGPAT5, Q9NUQ2); Phosphatidate cytidylyltransferase 2 (CDS2, O95674); CDP-diacylglycerol--glycerol-3-phosphate 3-phosphatidyltransferase, mitochondrial (PGS1, Q32NB8); Phosphatidylglycerophosphatase and protein-tyrosine phosphatase 1 (PTPMT1, Q8WUK0); Cardiolipin synthase (CRLS1, Q9UJA2); Glycerol-3-phosphate acyltransferase

## Genes in the diagram
GPAM

## Metabolites
(9Z,11Z)-Octadecadienoyl-CoA; CDP-DG(i-12:0/18:2(9Z,11Z)); Coenzyme A; Cytidine monophosphate; Cytidine triphosphate; Dihydroxyacetone phosphate; Glycerol 3-phosphate; Hydrogen Ion; Isododecanoyl-CoA; LysoPA(i-12:0/0:0); NAD; NADH; PA(i-12:0/18:2(9Z,11Z)); PG(16:0/16:0); PGP(i-12:0/18:2(9Z,11Z)); Phosphate; Pyrophosphate; Water

## Reactions among these elements
1. Dihydroxyacetone phosphate + NADH => Glycerol 3-phosphate + NAD; catalysed by Glycerol-3-phosphate dehydrogenase [NAD(+)], cytoplasmic (GPD1)
2. Isododecanoyl-CoA + Glycerol 3-phosphate => Coenzyme A + LysoPA(i-12:0/0:0); catalysed by Glycerol-3-phosphate acyltransferase (GPAM)
3. LysoPA(i-12:0/0:0) + (9Z,11Z)-Octadecadienoyl-CoA => PA(i-12:0/18:2(9Z,11Z)) + Coenzyme A; catalysed by 1-Acyl-sn-glycerol-3-phosphate acyltransferase epsilon (AGPAT5)
4. Cytidine triphosphate + PA(i-12:0/18:2(9Z,11Z)) => Pyrophosphate + CDP-DG(i-12:0/18:2(9Z,11Z)); catalysed by Phosphatidate cytidylyltransferase 2 (CDS2)
5. CDP-DG(i-12:0/18:2(9Z,11Z)) + Glycerol 3-phosphate => PGP(i-12:0/18:2(9Z,11Z)) + Cytidine monophosphate; catalysed by CDP-diacylglycerol--glycerol-3-phosphate 3-phosphatidyltransferase, mitochondrial (PGS1)

## References
PMID 16678169, PMID 21173190, PMID 22409430, PMID 18238778, PMID 24549054, PMID 7772607, PMID 14702039, PMID 17974005